One subsystem of Model Exported from COBRA Toolbox (hongzhonglu/yeast_GEM_multi_omics_analysis), a genome-scale metabolic model of Saccharomyces cerevisiae S288C: 9 reactions and 20 genes.

1. alpha 1,2-mannosyltransferase
   beta-D-mannosyldiacetylchitobiosyldiphosphodolichol + GDP-alpha-D-mannose + H+ -> alpha-D-mannosyl-beta-D-mannosyldiacetylchitobiosyldiphosphodolichol + GDP  (cytoplasm)
   Genes: KTR4 [YBR199W] or KTR3 [YBR205W] or KRE2 [YDR483W] or YUR1 [YJL139C] or KTR2 [YKR061W] or KTR5 [YNL029C] or KTR1 [YOR099W] or KTR6 [YPL053C]
   Note: model.S(604,171) curated (PR #222)

2. dolichol kinase
   CTP + dolichol + H+ -> CDP + dolichyl phosphate  (cytoplasm)
   Genes: SEC59 [YMR013C]
   Note: model.S(601,317) curated (PR #222)

3. dolichyl-phosphate D-mannosyltransferase
   dolichyl phosphate + GDP-alpha-D-mannose -> dolichyl D-mannosyl phosphate + GDP + H+  (cytoplasm)
   Genes: DPM1 [YPR183W]
   Note: model.S(601,318) curated (PR #222)

4. dolichyl-phosphate-mannose--protein mannosyltransferase
   dolichyl D-mannosyl phosphate -> dolichyl phosphate + mannan  (cytoplasm)
   Genes: (PMT2 [YAL023C] and PMT1 [YDL095W]) or PMT5 [YDL093W] or PMT4 [YJR143C] or PMT3 [YOR321W]
   Note: model.S(602,319) curated (PR #222)

5. UDP-N-acetyl-D-glucosamine:dolichyl-phosphate N-acetyl-D-glucosamine phosphotransferase
   dolichyl phosphate + UDP-N-acetyl-alpha-D-glucosamine <-> N-Acetyl-D-glucosaminyldiphosphodolichol + UMP  (cytoplasm)
   Genes: ALG7 [YBR243C]
   Note: added after new annotation (PR #142)

6. dolichyl beta-D-glucosyl phosphate:D-Man-alpha-(1->2)-D-Man-alpha-(1->2)-D-Man-alpha-(1->3)-[D-Man-alpha-(1->2)-D-Man-alpha-(1->3)-[D-Man-alpha-(1->2)-D-Man-alpha-(1->6)]-D-Man-alpha-(1->6)]-D-Man-beta-(1->4)-D-GlcNAc-beta-(1->4)-D-GlcNAc-diphosphodolichol alpha-1,3-glucosyltransferase
   H+ + Dolichyl beta-D-glucosyl phosphate + G00007 <-> dolichyl phosphate + G10598  (cytoplasm)
   Genes: ALG6 [YOR002W]
   Note: added after new annotation (PR #142) | model.S(602,3681) curated (PR #222)

7. dolichyl beta-D-glucosyl phosphate:D-Glc-alpha-(1->3)-D-Man-alpha-(1->2)-D-Man-alpha-(1->2)-D-Man-alpha-(1->3)-[D-Man-alpha-(1->2)-D-Man-alpha-(1->3)-[D-Man-alpha-(1->2)-D-Man-alpha-(1->6)]-D-Man-alpha-(1->6)]-D-Man-beta-(1->4)-D-GlcNAc-beta-(1->4)-D-GlcNAc-diphosphodolichol alpha-1,3-glucosyltransferase
   H+ + Dolichyl beta-D-glucosyl phosphate + G10598 <-> dolichyl phosphate + G10599  (cytoplasm)
   Genes: ALG8 [YOR067C]
   Note: added after new annotation (PR #142) | model.S(602,3682) curated (PR #222)

8. UDPglucose:dolichyl-phosphate beta-D-glucosyltransferase
   dolichyl phosphate + UDP-D-glucose <-> 2 H+ + UDP + Dolichyl beta-D-glucosyl phosphate  (cytoplasm)
   Genes: ALG5 [YPL227C]
   Note: added after new annotation (PR #142) | MetaNetX ID curated (PR #220) | model.S(602,3689) curated (PR #222)

9. Initiation-specific alpha-1,6-mannosyltransferase (EC 2.4.1.232) (Outer chain elongation protein 1)
   GDP-alpha-D-mannose + G10694 <-> H+ + GDP + G01813  (cytoplasm)
   Genes: OCH1 [YGL038C]
   Note: added after new annotation (PR #142)

Subsystem: N-glycan biosynthesis